AGORA2 Staphylococcus aureus HIF003 B2N C: Glycerophospholipid metabolism
Organism: Staphylococcus aureus HIF003 B2N C
158 reactions and 22 genes.

1. anteisoheptadecanoyl-UDP-glucosyltransferase (monoglucosyl)
   1,2-Dianteisoheptadecanoyl-sn-glycerol + UDPglucose <-> H+ + Monoglucosyl-1,2 dianteisoheptadecanoylglycerol + UDP  (cytosol)
   Genes: SW1_RS06120

2. anteisoheptadecanoyl-UDP-glucosyltransferase (diglucosyl)
   Monoglucosyl-1,2 dianteisoheptadecanoylglycerol + UDPglucose <-> Diglucosyl-1,2 dianteisoheptadecanoylglycerol + H+ + UDP  (cytosol)
   Genes: SW1_RS06120

3. 14-methyl-hexa-decanoyl-ACP[acyl-carrier-protein] transferase, EC 2.3.1.180
   14-methyl-hexa-decanoyl-ACP + CoA <-> acyl carrier protein + fa12coa,Anteiso-C17:0 CoA Anteisoheptadecanoyl-CoA  (cytosol)
   Genes: SW1_RS07170

4. 2-methylbutanoyl-CoA[acyl-carrier-protein] transferase, EC 2.3.1.180
   2-methylbutanoyl-CoA(4-) + acyl carrier protein <-> 2-methylbutanoyl-ACP,2-methylbutyryl-ACP + CoA  (cytosol)
   Genes: SW1_RS07170

5. 12-methyl-tetra-decanoyl-ACP[acyl-carrier-protein] transferase, EC 2.3.1.180
   12-methyl-tetra-decanoyl-ACP + CoA <-> acyl carrier protein + fa4coa,Anteiso-C15:0 CoA Anteisopentadecanoyl-CoA  (cytosol)
   Genes: SW1_RS07170

6. 2-methylpropionyl-CoA[acyl-carrier-protein] transferase, EC 2.3.1.180
   acyl carrier protein + isobutyryl-CoA(4-) <-> 2-methylpropionyl-ACP,isobutyryl-ACP + CoA  (cytosol)
   Genes: SW1_RS07170

7. 14-methyl-pentadecanoyl-ACP[acyl-carrier-protein] transferase, EC 2.3.1.180
   14-methyl-pentadecanoyl-ACP + CoA <-> acyl carrier protein + fa6coa,Iso-C16:0 CoA Isohexadecanoyl-CoA  (cytosol)
   Genes: SW1_RS07170

8. 15-methyl-hexa-decanoyl-ACP[acyl-carrier-protein] transferase, EC 2.3.1.180
   15-methyl-hexa-decanoyl-ACP + CoA <-> acyl carrier protein + fa11coa, Iso-C17:0 CoA Isoheptadecanoyl-CoA  (cytosol)
   Genes: SW1_RS07170

9. 13-methyl-tetra-decanoyl-ACP[acyl-carrier-protein] transferase, EC 2.3.1.180
   13-methyl-tetra-decanoyl-ACP + CoA <-> acyl carrier protein + fa3coa,Iso-C15:0 CoA Isopentadecanoyl-CoA  (cytosol)
   Genes: SW1_RS07170

10. 12-methyl-tridecanoyl-ACP[acyl-carrier-protein] transferase, EC 2.3.1.180
   12-methyl-tridecanoyl-ACP + CoA <-> acyl carrier protein + fa1coa,Iso-C14:0 CoA Isotetradecanoyl-CoA  (cytosol)
   Genes: SW1_RS07170

11. 3-methylbutanoyl-CoA[acyl-carrier-protein] transferase, EC 2.3.1.180
   acyl carrier protein + Isovaleryl-CoA <-> 3-methylbutanoyl-ACP,isovaleryl-ACP + CoA  (cytosol)
   Genes: SW1_RS07170

12. hexadecanoyl-ACP[acyl-carrier-protein] transferase, EC 2.3.1.180
   CoA + Palmitoyl-ACP (n-C16:0ACP) <-> acyl carrier protein + Palmitoyl-CoA (n-C16:0CoA)  (cytosol)
   Genes: SW1_RS07170

13. stearyl-ACP[acyl-carrier-protein] transferase, EC 2.3.1.180
   CoA + Octadecanoyl-ACP (n-C18:0ACP) <-> acyl carrier protein + Stearoyl-CoA (n-C18:0CoA)  (cytosol)
   Genes: SW1_RS07170

14. tetradecanoyl-ACP[acyl-carrier-protein] transferase, EC 2.3.1.180
   CoA + Myristoyl-ACP (n-C14:0ACP) <-> acyl carrier protein + Tetradecanoyl-CoA (n-C14:0CoA)  (cytosol)
   Genes: SW1_RS07170

15. myristoyl-1-acylglycerol-3-phosphate O-acyltransferase, EC 2.3.1.51
   1-tetradecanoyl-sn-glycerol 3-phosphate + Tetradecanoyl-CoA (n-C14:0CoA) -> CoA + 1,2-ditetradecanoyl-sn-glycerol 3-phosphate  (cytosol)
   Genes: SW1_RS09590

16. CDP-diacylglycerol synthetase (n-C14:0), EC 2.7.7.41
   CTP + H+ + 1,2-ditetradecanoyl-sn-glycerol 3-phosphate -> CDP-1,2-ditetradecanoylglycerol + Diphosphate  (cytosol)
   Genes: SW1_RS07325

17. Phosphatidylglycerol synthase (n-C14:0), EC 2.7.8.5
   CDP-1,2-ditetradecanoylglycerol + Glycerol 3-phosphate -> CMP + H+ + Phosphatidylglycerophosphate (ditetradecanoyl, n-C14:0)  (cytosol)
   Genes: SW1_RS07435

18. stearoyl-1-acylglycerol-3-phosphate O-acyltransferase, EC 2.3.1.51
   1-octadecanoyl-sn-glycerol 3-phosphate + Stearoyl-CoA (n-C18:0CoA) -> CoA + 1,2-dioctadecanoyl-sn-glycerol 3-phosphate  (cytosol)
   Genes: SW1_RS09590

19. CDP-diacylglycerol synthetase (n-C18:0), EC 2.7.7.41
   CTP + H+ + 1,2-dioctadecanoyl-sn-glycerol 3-phosphate -> CDP-1,2-dioctadecanoylglycerol + Diphosphate  (cytosol)
   Genes: SW1_RS07325

20. Phosphatidylglycerol synthase (n-C18:0), EC 2.7.8.5
   CDP-1,2-dioctadecanoylglycerol + Glycerol 3-phosphate -> CMP + H+ + Phosphatidylglycerophosphate (dioctadecanoyl, n-C18:0)  (cytosol)
   Genes: SW1_RS07435

21. phosphatidylglycerol phosphate phosphatase (n-C18:0), EC 3.1.3.27
   H2O + Phosphatidylglycerophosphate (dioctadecanoyl, n-C18:0) -> Phosphatidylglycerol (dioctadecanoyl, n-C18:0) + phosphate  (cytosol)

22. stearoyl-cardiolipin synthase, EC 2.7.8.-
   2 Phosphatidylglycerol (dioctadecanoyl, n-C18:0) <-> cardiolipin (tetraoctadecanoyl, n-C18:0) + Glycerol  (cytosol)
   Genes: SW1_RS11445 or SW1_RS07645

23. myristoyl-cardiolipin synthase, EC 2.7.8.-
   2 Phosphatidylglycerol (ditetradecanoyl, n-C14:0) <-> cardiolipin (tetratetradecanoyl, n-C14:0) + Glycerol  (cytosol)
   Genes: SW1_RS11445 or SW1_RS07645

24. palmitoyl-cardiolipin synthase, EC 2.7.8.-
   2 Phosphatidylglycerol (dihexadecanoyl, n-C16:0) <-> cardiolipin (tetrahexadecanoyl, n-C16:0) + Glycerol  (cytosol)
   Genes: SW1_RS07645 or SW1_RS11445

25. anteisopentadecanoyl-cardiolipin synthase, EC 2.7.8.-
   2 Phosphatidylglycerol (12-methyl-tetradecanoyl, anteiso-C15) <-> cardiolipin (12-methyl-tetradecanoyl, anteiso-C15) + Glycerol  (cytosol)
   Genes: SW1_RS07645 or SW1_RS11445

26. anteisoheptadecanoyl-cardiolipin synthase, EC 2.7.8.-
   2 Phosphatidylglycerol (14-methyl-hexadecanoyl, anteiso-C17) <-> cardiolipin (14-methyl-hexadecanoyl, anteiso-C17) + Glycerol  (cytosol)
   Genes: SW1_RS07645 or SW1_RS11445

27. isotetradecanoyl-cardiolipin synthase, EC 2.7.8.-
   2 Phosphatidylglycerol (12-methyltridecanoyl, iso-C14) <-> cardiolipin (12-methyl-tridecanoyl, iso-C14) + Glycerol  (cytosol)
   Genes: SW1_RS11445 or SW1_RS07645

28. isopentadecanoyl-cardiolipin synthase, EC 2.7.8.-
   2 Phosphatidylglycerol (13-methyltetradecanoyl, iso-C15) <-> cardiolipin (13-methyl-tetradecanoyl, iso-C15) + Glycerol  (cytosol)
   Genes: SW1_RS11445 or SW1_RS07645

29. isohexadecanoyl-cardiolipin synthase, EC 2.7.8.-
   2 Phosphatidylglycerol (14-methylpentadecanoyl, iso-C16) <-> cardiolipin (14-methyl-pentadecanoyl, iso-C16) + Glycerol  (cytosol)
   Genes: SW1_RS07645 or SW1_RS11445

30. isoheptadecanoyl-cardiolipin synthase, EC 2.7.8.-
   2 Phosphatidylglycerol (15-methyl-hexadecanoyl, iso-C17) <-> cardiolipin (15-methyl-hexadecanoyl, iso-C17) + Glycerol  (cytosol)
   Genes: SW1_RS11445 or SW1_RS07645

31. Glycerol Kinase, EC 2.7.1.30
   ATP + Glycerol -> ADP + Glycerol 3-phosphate + H+  (cytosol)
   Genes: SW1_RS07515

32. glycerol-3-phosphate acyltransferase (C12:0), EC 2.3.1.15
   Dodecanoyl-ACP (n-C12:0ACP) + Glycerol 3-phosphate -> 1-acyl-sn-glycerol 3-phosphate(2-) + acyl carrier protein  (cytosol)
   Genes: SW1_RS07165 and SW1_RS07815

33. 1-tetradecanoyl-sn-glycerol 3-phosphate O-acyltransferase (n-C12:0), EC 2.3.1.51
   1-acyl-sn-glycerol 3-phosphate(2-) + Dodecanoyl-ACP (n-C12:0ACP) -> acyl carrier protein + 1,2-didodecanoyl-sn-glycerol 3-phosphate  (cytosol)
   Genes: SW1_RS09590

34. CDP-diacylglycerol synthetase (n-C12:0), EC 2.7.7.41
   CTP + H+ + 1,2-didodecanoyl-sn-glycerol 3-phosphate -> CDP-1,2-didodecanoylglycerol + Diphosphate  (cytosol)
   Genes: SW1_RS07325

35. Phosphatidylglycerol synthase (n-C12:0), EC 2.7.8.5
   CDP-1,2-didodecanoylglycerol + Glycerol 3-phosphate -> CMP + H+ + Phosphatidylglycerophosphate (didodecanoyl, n-C12:0)  (cytosol)
   Genes: SW1_RS07435

36. Lysophospholipase L1 (2-acylglycerophosphotidate, n-C12:0), EC 3.1.1.5
   1-acyl-sn-glycerol 3-phosphate(2-) + H2O -> laurate + Glycerol 3-phosphate + H+  (cytosol)
   Genes: SW1_RS07525 or SW1_RS09780

37. glycerol-3-phosphate acyltransferase (C14:0), EC 2.3.1.15
   Glycerol 3-phosphate + Myristoyl-ACP (n-C14:0ACP) -> 1-tetradecanoyl-sn-glycerol 3-phosphate + acyl carrier protein  (cytosol)
   Genes: SW1_RS07165 and SW1_RS07815

38. 1-tetradecanoyl-sn-glycerol 3-phosphate O-acyltransferase (n-C14:0), EC 2.3.1.51
   1-tetradecanoyl-sn-glycerol 3-phosphate + Myristoyl-ACP (n-C14:0ACP) -> acyl carrier protein + 1,2-ditetradecanoyl-sn-glycerol 3-phosphate  (cytosol)
   Genes: SW1_RS09590

39. Lysophospholipase L1 (2-acylglycerophosphotidate, n-C14:0), EC 3.1.1.5
   1-tetradecanoyl-sn-glycerol 3-phosphate + H2O -> Glycerol 3-phosphate + H+ + tetradecanoate (n-C14:0)  (cytosol)
   Genes: SW1_RS07525 or SW1_RS09780

40. glycerol-3-phosphate acyltransferase (C14:1), EC 2.3.1.15
   Glycerol 3-phosphate + cis-tetradec-7-enoyl-[acyl-carrier protein] (n-C14:1) -> 1-tetradec-7-enoyl-sn-glycerol 3-phosphate + acyl carrier protein  (cytosol)
   Genes: SW1_RS07815 and SW1_RS07165

41. 1-tetradec-7-enoyl-sn-glycerol 3-phosphate O-acyltransferase (n-C14:1), EC 2.3.1.51
   1-tetradec-7-enoyl-sn-glycerol 3-phosphate + cis-tetradec-7-enoyl-[acyl-carrier protein] (n-C14:1) -> acyl carrier protein + 1,2-ditetradec-7-enoyl-sn-glycerol 3-phosphate  (cytosol)
   Genes: SW1_RS09590

42. CDP-diacylglycerol synthetase (n-C14:1), EC 2.7.7.41
   CTP + H+ + 1,2-ditetradec-7-enoyl-sn-glycerol 3-phosphate -> CDP-1,2-ditetradec-7-enoylglycerol + Diphosphate  (cytosol)
   Genes: SW1_RS07325

43. Phosphatidylglycerol synthase (n-C14:1), EC 2.7.8.5
   CDP-1,2-ditetradec-7-enoylglycerol + Glycerol 3-phosphate -> CMP + H+ + Phosphatidylglycerophosphate (ditetradec-7-enoyl, n-C14:1)  (cytosol)
   Genes: SW1_RS07435

44. Lysophospholipase L1 (2-acylglycerophosphotidate, n-C14:1), EC 3.1.1.5
   1-tetradec-7-enoyl-sn-glycerol 3-phosphate + H2O -> Glycerol 3-phosphate + H+ + tetradecenoate (n-C14:1)  (cytosol)
   Genes: SW1_RS09780 or SW1_RS07525

45. glycerol-3-phosphate acyltransferase (C16:0), EC 2.3.1.15
   Glycerol 3-phosphate + Palmitoyl-ACP (n-C16:0ACP) -> 1-hexadecanoyl-sn-glycerol 3-phosphate + acyl carrier protein  (cytosol)
   Genes: SW1_RS07165 and SW1_RS07815

46. palmitoyl-1-acylglycerol-3-phosphate O-acyltransferase, EC 2.3.1.51
   1-hexadecanoyl-sn-glycerol 3-phosphate + Palmitoyl-CoA (n-C16:0CoA) -> CoA + 1,2-dihexadecanoyl-sn-glycerol 3-phosphate  (cytosol)
   Genes: SW1_RS09590

47. CDP-diacylglycerol synthetase (n-C16:0), EC 2.7.7.41
   CTP + H+ + 1,2-dihexadecanoyl-sn-glycerol 3-phosphate -> CDP-1,2-dihexadecanoylglycerol + Diphosphate  (cytosol)
   Genes: SW1_RS07325

48. Phosphatidylglycerol synthase (n-C16:0), EC 2.7.8.5
   CDP-1,2-dihexadecanoylglycerol + Glycerol 3-phosphate -> CMP + H+ + Phosphatidylglycerophosphate (dihexadecanoyl, n-C16:0)  (cytosol)
   Genes: SW1_RS07435

49. 1-hexadecanoyl-sn-glycerol 3-phosphate O-acyltransferase (n-C16:0), EC 2.3.1.51
   1-hexadecanoyl-sn-glycerol 3-phosphate + Palmitoyl-ACP (n-C16:0ACP) -> acyl carrier protein + 1,2-dihexadecanoyl-sn-glycerol 3-phosphate  (cytosol)
   Genes: SW1_RS09590

50. Lysophospholipase L1 (2-acylglycerophosphotidate, n-C16:0), EC 3.1.1.5
   1-hexadecanoyl-sn-glycerol 3-phosphate + H2O -> Glycerol 3-phosphate + H+ + Hexadecanoate (n-C16:0)  (cytosol)
   Genes: SW1_RS09780 or SW1_RS07525

51. glycerol-3-phosphate acyltransferase (C16:1), EC 2.3.1.15
   Glycerol 3-phosphate + cis-hexadec-9-enoyl-[acyl-carrier protein] (n-C16:1) -> 1-hexadec-9-enoyl-sn-glycerol 3-phosphate + acyl carrier protein  (cytosol)
   Genes: SW1_RS07815 and SW1_RS07165

52. 1-hexadec-7-enoyl-sn-glycerol 3-phosphate O-acyltransferase (n-C16:1), EC 2.3.1.51
   1-hexadec-9-enoyl-sn-glycerol 3-phosphate + cis-hexadec-9-enoyl-[acyl-carrier protein] (n-C16:1) -> acyl carrier protein + 1,2-dihexadec-9-enoyl-sn-glycerol 3-phosphate  (cytosol)
   Genes: SW1_RS09590

53. CDP-diacylglycerol synthetase (n-C16:1), EC 2.7.7.41
   CTP + H+ + 1,2-dihexadec-9-enoyl-sn-glycerol 3-phosphate -> CDP-1,2-dihexadec-9-enoylglycerol + Diphosphate  (cytosol)
   Genes: SW1_RS07325

54. Phosphatidylglycerol synthase (n-C16:1), EC 2.7.8.5
   CDP-1,2-dihexadec-9-enoylglycerol + Glycerol 3-phosphate -> CMP + H+ + Phosphatidylglycerophosphate (dihexadec-9-enoyl, n-C16:1)  (cytosol)
   Genes: SW1_RS07435

55. Lysophospholipase L1 (2-acylglycerophosphotidate, n-C16:1), EC 3.1.1.5
   1-hexadec-9-enoyl-sn-glycerol 3-phosphate + H2O -> Glycerol 3-phosphate + H+ + Hexadecenoate (n-C16:1)  (cytosol)
   Genes: SW1_RS07525 or SW1_RS09780

56. glycerol-3-phosphate acyltransferase (C18:0), EC 2.3.1.15
   Glycerol 3-phosphate + Octadecanoyl-ACP (n-C18:0ACP) -> 1-octadecanoyl-sn-glycerol 3-phosphate + acyl carrier protein  (cytosol)
   Genes: SW1_RS07815 and SW1_RS07165

57. 1-octadecanoyl-sn-glycerol 3-phosphate O-acyltransferase (n-C18:0), EC 2.3.1.51
   1-octadecanoyl-sn-glycerol 3-phosphate + Octadecanoyl-ACP (n-C18:0ACP) -> acyl carrier protein + 1,2-dioctadecanoyl-sn-glycerol 3-phosphate  (cytosol)
   Genes: SW1_RS09590

58. Lysophospholipase L1 (2-acylglycerophosphotidate, n-C18:0), EC 3.1.1.5
   1-octadecanoyl-sn-glycerol 3-phosphate + H2O -> Glycerol 3-phosphate + H+ + octadecanoate (n-C18:0)  (cytosol)
   Genes: SW1_RS09780 or SW1_RS07525

59. glycerol-3-phosphate acyltransferase (C18:1), EC 2.3.1.15
   Glycerol 3-phosphate + cis-octadec-11-enoyl-[acyl-carrier protein] (n-C18:1) -> 1-octadec-11-enoyl-sn-glycerol 3-phosphate + acyl carrier protein  (cytosol)
   Genes: SW1_RS07815 and SW1_RS07165

60. 1-octadec-7-enoyl-sn-glycerol 3-phosphate O-acyltransferase (n-C18:1), EC 2.3.1.51
   1-octadec-11-enoyl-sn-glycerol 3-phosphate + cis-octadec-11-enoyl-[acyl-carrier protein] (n-C18:1) -> acyl carrier protein + 1,2-dioctadec-11-enoyl-sn-glycerol 3-phosphate  (cytosol)
   Genes: SW1_RS09590

61. CDP-diacylglycerol synthetase (n-C18:1), EC 2.7.7.41
   CTP + H+ + 1,2-dioctadec-11-enoyl-sn-glycerol 3-phosphate -> CDP-1,2-dioctadec-11-enoylglycerol + Diphosphate  (cytosol)
   Genes: SW1_RS07325

62. Phosphatidylglycerol synthase (n-C18:1), EC 2.7.8.5
   CDP-1,2-dioctadec-11-enoylglycerol + Glycerol 3-phosphate -> CMP + H+ + Phosphatidylglycerophosphate (dioctadec-11-enoyl, n-C18:1)  (cytosol)
   Genes: SW1_RS07435

63. Lysophospholipase L1 (2-acylglycerophosphotidate, n-C18:1), EC 3.1.1.5
   1-octadec-11-enoyl-sn-glycerol 3-phosphate + H2O -> Glycerol 3-phosphate + H+ + octadecenoate (n-C18:1)  (cytosol)
   Genes: SW1_RS09780 or SW1_RS07525

64. anteisopentadecanoyl-glycerol-3-phosphate O-acyltransferase, EC 2.3.1.15
   fa4coa,Anteiso-C15:0 CoA Anteisopentadecanoyl-CoA + Glycerol 3-phosphate + H+ -> 1-anteisopentadecanoyl-sn-glycerol 3-phosphate (12-methyl-tetradecanoyl, anteiso-C15) + CoA  (cytosol)
   Genes: SW1_RS07165 and SW1_RS07815

65. anteisopentadecanoyl-1-acylglycerol-3-phosphate O-acyltransferase, EC 2.3.1.51
   1-anteisopentadecanoyl-sn-glycerol 3-phosphate (12-methyl-tetradecanoyl, anteiso-C15) + fa4coa,Anteiso-C15:0 CoA Anteisopentadecanoyl-CoA -> CoA + H+ + 1,2-dianteisopentadecanoyl-sn-glycerol 3-phosphate (12-methyl-tetradecanoyl, anteiso-C15)  (cytosol)
   Genes: SW1_RS09590

66. anteisopentadecanoyl-phosphatidate cytidylyltransferase, EC 2.7.7.41
   CTP + H+ + 1,2-dianteisopentadecanoyl-sn-glycerol 3-phosphate (12-methyl-tetradecanoyl, anteiso-C15) -> CDP-1,2-dianteisopentadecanoylglycerol (12-methyl-tetradecanoyl, anteiso-C15) + Diphosphate  (cytosol)
   Genes: SW1_RS07325

67. anteisopentadecanoyl-CDPdiacylglycerolsn-glycerol-3-phosphate 3-phosphatidyltransferase, EC 2.7.8.5
   CDP-1,2-dianteisopentadecanoylglycerol (12-methyl-tetradecanoyl, anteiso-C15) + Glycerol 3-phosphate -> CMP + H+ + Phosphatidylglycerophosphate (12-methyl-tetradecanoyl, anteiso-C15)  (cytosol)
   Genes: SW1_RS07435

68. anteisoheptadecanoyl-glycerol-3-phosphate O-acyltransferase, EC 2.3.1.15
   fa12coa,Anteiso-C17:0 CoA Anteisoheptadecanoyl-CoA + Glycerol 3-phosphate -> 1-anteisoheptadecanoyl-sn-glycerol 3-phosphate (14-methyl-hexadecanoyl, anteiso-C17) + CoA  (cytosol)
   Genes: SW1_RS07165 and SW1_RS07815

69. anteisoheptadecanoyl-1-acylglycerol-3-phosphate O-acyltransferase, EC 2.3.1.51
   1-anteisoheptadecanoyl-sn-glycerol 3-phosphate (14-methyl-hexadecanoyl, anteiso-C17) + fa12coa,Anteiso-C17:0 CoA Anteisoheptadecanoyl-CoA -> CoA + 1,2-dianteisoheptadecanoyl-sn-glycerol 3-phosphate (14-methyl-hexadecanoyl, anteiso-C17)  (cytosol)
   Genes: SW1_RS09590

70. anteisoheptadecanoyl-phosphatidate cytidylyltransferase, EC 2.7.7.41
   CTP + H+ + 1,2-dianteisoheptadecanoyl-sn-glycerol 3-phosphate (14-methyl-hexadecanoyl, anteiso-C17) -> CDP-1,2-dianteisoheptadecanoylglycerol (14-methyl-hexadecanoyl, anteiso-C17) + Diphosphate  (cytosol)
   Genes: SW1_RS07325

71. anteisoheptadecanoyl-CDPdiacylglycerolsn-glycerol-3-phosphate 3-phosphatidyltransferase, EC 2.7.8.5
   CDP-1,2-dianteisoheptadecanoylglycerol (14-methyl-hexadecanoyl, anteiso-C17) + Glycerol 3-phosphate -> CMP + H+ + Phosphatidylglycerophosphate (14-methyl-hexadecanoyl, anteiso-C17)  (cytosol)
   Genes: SW1_RS07435

72. anteisoheptadecanoyl-Phosphatidylglycerophosphate phosphohydrolase, EC 3.1.3.27
   H2O + Phosphatidylglycerophosphate (14-methyl-hexadecanoyl, anteiso-C17) -> Phosphatidylglycerol (14-methyl-hexadecanoyl, anteiso-C17) + phosphate  (cytosol)

73. anteisoheptadecanoyl-CDPdiacylglycerol-serine O-phosphatidyltransferase, EC 2.7.8.8
   CDP-1,2-dianteisoheptadecanoylglycerol (14-methyl-hexadecanoyl, anteiso-C17) + L-serine -> CMP + H+ + Phosphatidylserine (14-methyl-hexadecanoyl, anteiso-C17)  (cytosol)

74. anteisoheptadecanoyl-phosphatidylserine decarboxylase, EC 4.1.1.65
   H+ + Phosphatidylserine (14-methyl-hexadecanoyl, anteiso-C17) -> CO2 + Phosphatidylethanolamine (14-methyl-hexadecanoyl, anteiso-C17)  (cytosol)

75. isotetradecanoyl-glycerol-3-phosphate O-acyltransferase, EC 2.3.1.15
   Glycerol 3-phosphate + H+ + fa1coa,Iso-C14:0 CoA Isotetradecanoyl-CoA -> 1-isotetradecanoyl-sn-glycerol 3-phosphate (12-methyl-tridecanoyl, iso-C14) + CoA  (cytosol)
   Genes: SW1_RS07815 and SW1_RS07165

76. isotetradecanoyl-1-acylglycerol-3-phosphate O-acyltransferase, EC 2.3.1.51
   1-isotetradecanoyl-sn-glycerol 3-phosphate (12-methyl-tridecanoyl, iso-C14) + fa1coa,Iso-C14:0 CoA Isotetradecanoyl-CoA -> CoA + H+ + 1,2-diisotetradecanoyl-sn-glycerol 3-phosphate (12-methyl-tridecanoyl, iso-C14)  (cytosol)
   Genes: SW1_RS09590

77. isotetradecanoyl-phosphatidate cytidylyltransferase, EC 2.7.7.41
   CTP + H+ + 1,2-diisotetradecanoyl-sn-glycerol 3-phosphate (12-methyl-tridecanoyl, iso-C14) -> CDP-1,2-diisotetradecanoylglycerol (12-methyl-tridecanoyl, iso-C14) + Diphosphate  (cytosol)
   Genes: SW1_RS07325

78. isotetradecanoyl-CDPdiacylglycerolsn-glycerol-3-phosphate 3-phosphatidyltransferase, EC 2.7.8.5
   CDP-1,2-diisotetradecanoylglycerol (12-methyl-tridecanoyl, iso-C14) + Glycerol 3-phosphate -> CMP + H+ + Phosphatidylglycerophosphate (12-methyltridecanoyl, iso-C14)  (cytosol)
   Genes: SW1_RS07435

79. isopentadecanoyl-glycerol-3-phosphate O-acyltransferase, EC 2.3.1.15
   Glycerol 3-phosphate + H+ + fa3coa,Iso-C15:0 CoA Isopentadecanoyl-CoA -> 1-isopentadecanoyl-sn-glycerol 3-phosphate (13-methyl-tetradecanoyl, iso-C15) + CoA  (cytosol)
   Genes: SW1_RS07165 and SW1_RS07815

80. isopentadecanoyl-1-acylglycerol-3-phosphate O-acyltransferase, EC 2.3.1.51
   1-isopentadecanoyl-sn-glycerol 3-phosphate (13-methyl-tetradecanoyl, iso-C15) + fa3coa,Iso-C15:0 CoA Isopentadecanoyl-CoA -> CoA + H+ + 1,2-diisopentadecanoyl-sn-glycerol 3-phosphate (13-methyl-tetradecanoyl, iso-C15)  (cytosol)
   Genes: SW1_RS09590

81. isopentadecanoyl-phosphatidate cytidylyltransferase, EC 2.7.7.41
   CTP + H+ + 1,2-diisopentadecanoyl-sn-glycerol 3-phosphate (13-methyl-tetradecanoyl, iso-C15) -> CDP-1,2-diisopentadecanoylglycerol (13-methyl-tetradecanoyl, iso-C15) + Diphosphate  (cytosol)
   Genes: SW1_RS07325

82. isopentadecanoyl-CDPdiacylglycerolsn-glycerol-3-phosphate 3-phosphatidyltransferase, EC 2.7.8.5
   CDP-1,2-diisopentadecanoylglycerol (13-methyl-tetradecanoyl, iso-C15) + Glycerol 3-phosphate -> CMP + H+ + Phosphatidylglycerophosphate (13-methyltetradecanoyl, iso-C15)  (cytosol)
   Genes: SW1_RS07435

83. isohexadecanoyl-glycerol-3-phosphate O-acyltransferase, EC 2.3.1.15
   Glycerol 3-phosphate + H+ + fa6coa,Iso-C16:0 CoA Isohexadecanoyl-CoA -> 1-isohexadecanoyl-sn-glycerol 3-phosphate (14-methyl-pentadecanoyl, iso-C16) + CoA  (cytosol)
   Genes: SW1_RS07815 and SW1_RS07165

84. isohexadecanoyl-1-acylglycerol-3-phosphate O-acyltransferase, EC 2.3.1.51
   1-isohexadecanoyl-sn-glycerol 3-phosphate (14-methyl-pentadecanoyl, iso-C16) + fa6coa,Iso-C16:0 CoA Isohexadecanoyl-CoA -> CoA + H+ + 1,2-diisohexadecanoyl-sn-glycerol 3-phosphate (14-methyl-pentadecanoyl, iso-C16)  (cytosol)
   Genes: SW1_RS09590

85. isohexadecanoyl-phosphatidate cytidylyltransferase, EC 2.7.7.41
   CTP + H+ + 1,2-diisohexadecanoyl-sn-glycerol 3-phosphate (14-methyl-pentadecanoyl, iso-C16) -> CDP-1,2-diisohexadecanoylglycerol (14-methyl-pentadecanoyl, iso-C16) + Diphosphate  (cytosol)
   Genes: SW1_RS07325

86. isohexadecanoyl-CDPdiacylglycerolsn-glycerol-3-phosphate 3-phosphatidyltransferase, EC 2.7.8.5
   CDP-1,2-diisohexadecanoylglycerol (14-methyl-pentadecanoyl, iso-C16) + Glycerol 3-phosphate -> CMP + H+ + Phosphatidylglycerophosphate (14-methylpentadecanoyl, iso-C16)  (cytosol)
   Genes: SW1_RS07435

87. isoheptadecanoyl-glycerol-3-phosphate O-acyltransferase, EC 2.3.1.15
   Glycerol 3-phosphate + fa11coa, Iso-C17:0 CoA Isoheptadecanoyl-CoA -> 1-isoheptadecanoyl-sn-glycerol 3-phosphate (15-methyl-hexadecanoyl, iso-C17) + CoA  (cytosol)
   Genes: SW1_RS07815 and SW1_RS07165

88. isoheptadecanoyl-1-acylglycerol-3-phosphate O-acyltransferase, EC 2.3.1.51
   1-isoheptadecanoyl-sn-glycerol 3-phosphate (15-methyl-hexadecanoyl, iso-C17) + fa11coa, Iso-C17:0 CoA Isoheptadecanoyl-CoA -> CoA + 1,2-diisoheptadecanoyl-sn-glycerol 3-phosphate (15-methyl-hexadecanoyl, iso-C17)  (cytosol)
   Genes: SW1_RS09590

89. isoheptadecanoyl-phosphatidate cytidylyltransferase, EC 2.7.7.41
   CTP + H+ + 1,2-diisoheptadecanoyl-sn-glycerol 3-phosphate (15-methyl-hexadecanoyl, iso-C17) -> CDP-1,2-diisoheptadecanoylglycerol (15-methyl-hexadecanoyl, iso-C17) + Diphosphate  (cytosol)
   Genes: SW1_RS07325

90. isoheptadecanoyl-CDPdiacylglycerolsn-glycerol-3-phosphate 3-phosphatidyltransferase, EC 2.7.8.5
   CDP-1,2-diisoheptadecanoylglycerol (15-methyl-hexadecanoyl, iso-C17) + Glycerol 3-phosphate -> CMP + H+ + Phosphatidylglycerophosphate (15-methyl-hexadecanoyl, iso-C17)  (cytosol)
   Genes: SW1_RS07435

91. isoheptadecanoyl-Phosphatidylglycerophosphate phosphohydrolase, EC 3.1.3.27
   H2O + Phosphatidylglycerophosphate (15-methyl-hexadecanoyl, iso-C17) -> Phosphatidylglycerol (15-methyl-hexadecanoyl, iso-C17) + phosphate  (cytosol)

92. isoheptadecanoyl-CDPdiacylglycerol-serine O-phosphatidyltransferase, EC 2.7.8.8
   CDP-1,2-diisoheptadecanoylglycerol (15-methyl-hexadecanoyl, iso-C17) + L-serine -> CMP + H+ + Phosphatidylserine (15-methyl-hexadecanoyl, iso-C17)  (cytosol)

93. isoheptadecanoyl-phosphatidylserine decarboxylase, EC 4.1.1.65
   H+ + Phosphatidylserine (15-methyl-hexadecanoyl, iso-C17) -> CO2 + Phosphatidylethanolamine (15-methyl-hexadecanoyl, iso-C17)  (cytosol)

94. glycerol-3-phosphate cytidylyltransferase, EC 2.7.7.39
   CTP + Glycerol 3-phosphate + H+ -> CDPglycerol + Diphosphate  (cytosol)
   Genes: SW1_RS04670

95. Glycerol-3-Phosphate Dehydrogenase (NAD), EC 1.1.1.94
   Glycerol 3-phosphate + NAD+ <-> Dihydroxyacetone phosphate + H+ + NADH  (cytosol)
   Genes: SW1_RS08410

96. Alkaline Phosphatase, EC 3.1.3.1
   Dihydroxyacetone phosphate + H2O -> glycerone + phosphate  (cytosol)
   Genes: SW1_RS14115

97. glycerol-3-phosphate dehydrogenase (NADP), EC 1.1.1.94
   Glycerol 3-phosphate + NADP+ -> Dihydroxyacetone phosphate + H+ + NADPH  (cytosol)
   Genes: SW1_RS08410

98. glycerol-3-phosphate dehydrogenase (ubiquinone-8), EC 1.1.99.5
   Glycerol 3-phosphate + Ubiquinone-8 -> Dihydroxyacetone phosphate + Ubiquinol-8  (cytosol)
   Genes: SW1_RS07520

99. glycerol-3-phosphate dehydrogenase (menaquinone-8), EC 1.1.99.5
   Glycerol 3-phosphate + Menaquinone 8 -> Dihydroxyacetone phosphate + Menaquinol 8  (cytosol)
   Genes: SW1_RS07520

100. glycerol-3-phosphate dehydrogenase (demethylmenaquinone-8), EC 1.1.99.5
   2-Demethylmenaquinone 8 + Glycerol 3-phosphate -> 2-Demethylmenaquinol 8 + Dihydroxyacetone phosphate  (cytosol)
   Genes: SW1_RS07520

101. glycerol 3 phosphate dehydrogenase FAD irreversible
   FAD + Glycerol 3-phosphate -> Dihydroxyacetone phosphate + FADH2  (cytosol)
   Genes: SW1_RS07520

102. Phosphatidylserine syntase (n-C18:0), EC 2.7.8.8
   CDP-1,2-dioctadecanoylglycerol + L-serine -> CMP + H+ + phosphatidylserine (dioctadecanoyl, n-C18:0)  (cytosol)

103. Phosphatidylserine decarboxylase (n-C18:0), EC 4.1.1.65
   H+ + phosphatidylserine (dioctadecanoyl, n-C18:0) -> CO2 + phosphatidylethanolamine (dioctadecanoyl, n-C18:0)  (cytosol)

104. anteisopentadecanoyl-UDP-glucosyltransferase (monoglucosyl)
   1,2-Dianteisopentadecanoyl-sn-glycerol + UDPglucose <-> H+ + Monoglucosyl-1,2 dianteisopentadecanoylglycerol + UDP  (cytosol)
   Genes: SW1_RS06120

105. anteisopentadecanoyl-UDP-glucosyltransferase (diglucosyl)
   Monoglucosyl-1,2 dianteisopentadecanoylglycerol + UDPglucose <-> Diglucosyl-1,2 dianteisopentadecanoylglycerol + H+ + UDP  (cytosol)
   Genes: SW1_RS06120

106. apolipoprotein N acyl transferase, EC 2.3.1.-
   Acetyl-CoA + H2O + 2,3,4,5-Tetrahydrodipicolinate <-> N Acetyl L 2 amino 6 oxopimelate + CoA  (cytosol)
   Genes: 1156998.3.460.peg

107. 6-carboxyhexanoate-CoA ligase, EC 6.2.1.14
   ATP + CoA + Pimelate -> AMP + Pimeloyl-CoA + Diphosphate  (cytosol)

108. diacylglycerol kinase (n-C12:0), EC 2.7.1.107
   1,2-Diacyl-sn-glycerol (didodecanoyl, n-C12:0) + ATP -> ADP + H+ + 1,2-didodecanoyl-sn-glycerol 3-phosphate  (cytosol)
   Genes: SW1_RS08870

109. diacylglycerol kinase (n-C14:0), EC 2.7.1.107
   1,2-Diacyl-sn-glycerol (ditetradecanoyl, n-C14:0) + ATP -> ADP + H+ + 1,2-ditetradecanoyl-sn-glycerol 3-phosphate  (cytosol)
   Genes: SW1_RS08870

110. diacylglycerol kinase (n-C14:1), EC 2.7.1.107
   1,2-Diacyl-sn-glycerol (ditetradec-7-enoyl, n-C14:1) + ATP -> ADP + H+ + 1,2-ditetradec-7-enoyl-sn-glycerol 3-phosphate  (cytosol)
   Genes: SW1_RS08870

111. diacylglycerol kinase (n-C16:0), EC 2.7.1.107
   1,2-Diacyl-sn-glycerol (dihexadecanoyl, n-C16:0) + ATP -> ADP + H+ + 1,2-dihexadecanoyl-sn-glycerol 3-phosphate  (cytosol)
   Genes: SW1_RS08870

112. diacylglycerol kinase (n-C16:1), EC 2.7.1.107
   1,2-Diacyl-sn-glycerol (dihexadec-9-enoyl, n-C16:1) + ATP -> ADP + H+ + 1,2-dihexadec-9-enoyl-sn-glycerol 3-phosphate  (cytosol)
   Genes: SW1_RS08870

113. diacylglycerol kinase (n-C18:0), EC 2.7.1.107
   1,2-Diacyl-sn-glycerol (dioctadecanoyl, n-C18:0) + ATP -> ADP + H+ + 1,2-dioctadecanoyl-sn-glycerol 3-phosphate  (cytosol)
   Genes: SW1_RS08870

114. diacylglycerol kinase (n-C18:1), EC 2.7.1.107
   1,2-Diacyl-sn-glycerol (dioctadec-11-enoyl, n-C18:1) + ATP -> ADP + H+ + 1,2-dioctadec-11-enoyl-sn-glycerol 3-phosphate  (cytosol)
   Genes: SW1_RS08870

115. Glycerophosphodiester Phosphodiesterase (Glycerophosphocholine), EC 3.1.4.2, 3.1.4.46
   sn-Glycero-3-phosphocholine + H2O -> Choline + Glycerol 3-phosphate + H+  (cytosol)
   Genes: SW1_RS06630 or (SW1_RS15360 or SW1_RS05845 or SW1_RS09560)

116. anteisoheptadecanoyl-Diacylglycerol kinase, EC 2.7.1.107
   1,2-Dianteisoheptadecanoyl-sn-glycerol + ATP -> ADP + H+ + 1,2-dianteisoheptadecanoyl-sn-glycerol 3-phosphate (14-methyl-hexadecanoyl, anteiso-C17)  (cytosol)
   Genes: SW1_RS08870

117. anteisopentadecanoyl-Diacylglycerol kinase, EC 2.7.1.107
   1,2-Dianteisopentadecanoyl-sn-glycerol + ATP -> ADP + H+ + 1,2-dianteisopentadecanoyl-sn-glycerol 3-phosphate (12-methyl-tetradecanoyl, anteiso-C15)  (cytosol)
   Genes: SW1_RS08870

118. isoheptadecanoyl-Diacylglycerol kinase, EC 2.7.1.107
   1,2-Diisoheptadecanoyl-sn-glycerol + ATP -> ADP + H+ + 1,2-diisoheptadecanoyl-sn-glycerol 3-phosphate (15-methyl-hexadecanoyl, iso-C17)  (cytosol)
   Genes: SW1_RS08870

119. isohexadecanoyl-Diacylglycerol kinase, EC 2.7.1.107
   1,2-Diisohexadecanoyl-sn-glycerol + ATP -> ADP + H+ + 1,2-diisohexadecanoyl-sn-glycerol 3-phosphate (14-methyl-pentadecanoyl, iso-C16)  (cytosol)
   Genes: SW1_RS08870

120. isopentadecanoyl-Diacylglycerol kinase, EC 2.7.1.107
   1,2-Diisopentadecanoyl-sn-glycerol + ATP -> ADP + H+ + 1,2-diisopentadecanoyl-sn-glycerol 3-phosphate (13-methyl-tetradecanoyl, iso-C15)  (cytosol)
   Genes: SW1_RS08870

121. isotetradecanoyl-Diacylglycerol kinase, EC 2.7.1.107
   1,2-Diisotetradecanoyl-sn-glycerol + ATP -> ADP + H+ + 1,2-diisotetradecanoyl-sn-glycerol 3-phosphate (12-methyl-tridecanoyl, iso-C14)  (cytosol)
   Genes: SW1_RS08870

122. Lysophospholipase L1 (2-acylglycerophosphoethanolamine, n-C12:0), EC 3.1.1.5
   1-Acyl-sn-glycero-3-phosphoethanolamine (n-C12:0) + H2O -> laurate + sn-Glycero-3-phosphoethanolamine + H+  (cytosol)
   Genes: SW1_RS07525 or SW1_RS09780

123. Glycerophosphodiester phosphodiesterase (Glycerophosphoethanolamine), EC 3.1.4.46
   sn-Glycero-3-phosphoethanolamine + H2O -> Ethanolamine + Glycerol 3-phosphate + H+  (cytosol)
   Genes: SW1_RS06630 or (SW1_RS09560 or SW1_RS05845 or SW1_RS15360)

124. Lysophospholipase L1 (2-acylglycerophosphoethanolamine, n-C14:0), EC 3.1.1.5
   1-Acyl-sn-glycero-3-phosphoethanolamine (n-C14:0) + H2O -> sn-Glycero-3-phosphoethanolamine + H+ + tetradecanoate (n-C14:0)  (cytosol)
   Genes: SW1_RS09780 or SW1_RS07525

125. Lysophospholipase L1 (2-acylglycerophosphoethanolamine, n-C14:1), EC 3.1.1.5
   1-Acyl-sn-glycero-3-phosphoethanolamine (n-C14:1) + H2O -> sn-Glycero-3-phosphoethanolamine + H+ + tetradecenoate (n-C14:1)  (cytosol)
   Genes: SW1_RS07525 or SW1_RS09780

126. Lysophospholipase L1 (2-acylglycerophosphoethanolamine, n-C16:0), EC 3.1.1.5
   1-Acyl-sn-glycero-3-phosphoethanolamine (n-C16:0) + H2O -> sn-Glycero-3-phosphoethanolamine + H+ + Hexadecanoate (n-C16:0)  (cytosol)
   Genes: SW1_RS07525 or SW1_RS09780

127. Lysophospholipase L1 (2-acylglycerophosphoethanolamine, n-C16:1), EC 3.1.1.5
   1-Acyl-sn-glycero-3-phosphoethanolamine (n-C16:1) + H2O -> sn-Glycero-3-phosphoethanolamine + H+ + Hexadecenoate (n-C16:1)  (cytosol)
   Genes: SW1_RS07525 or SW1_RS09780

128. Lysophospholipase L1 (2-acylglycerophosphoethanolamine, n-C18:0), EC 3.1.1.5
   1-Acyl-sn-glycero-3-phosphoethanolamine (n-C18:0) + H2O -> sn-Glycero-3-phosphoethanolamine + H+ + octadecanoate (n-C18:0)  (cytosol)
   Genes: SW1_RS07525 or SW1_RS09780

129. Lysophospholipase L1 (2-acylglycerophosphoethanolamine, n-C18:1), EC 3.1.1.5
   1-Acyl-sn-glycero-3-phosphoethanolamine (n-C18:1) + H2O -> sn-Glycero-3-phosphoethanolamine + H+ + octadecenoate (n-C18:1)  (cytosol)
   Genes: SW1_RS07525 or SW1_RS09780

130. Lysophospholipase L1 (2-acylglycerophosphoglycerol, n-C12:0), EC 3.1.1.5
   1-Acyl-sn-glycero-3-phosphoglycerol (n-C12:0) + H2O -> laurate + Glycerophosphoglycerol + H+  (cytosol)
   Genes: SW1_RS07525 or SW1_RS09780

131. Glycerophosphodiester phosphodiesterase (Glycerophosphoglycerol), EC 3.1.4.46
   Glycerophosphoglycerol + H2O -> Glycerol 3-phosphate + Glycerol + H+  (cytosol)
   Genes: SW1_RS06630 or (SW1_RS09560 or SW1_RS05845 or SW1_RS15360)

132. Lysophospholipase L1 (2-acylglycerophosphoglycerol, n-C14:0), EC 3.1.1.5
   1-Acyl-sn-glycero-3-phosphoglycerol (n-C14:0) + H2O -> Glycerophosphoglycerol + H+ + tetradecanoate (n-C14:0)  (cytosol)
   Genes: SW1_RS07525 or SW1_RS09780

133. Lysophospholipase L1 (2-acylglycerophosphoglycerol, n-C14:1), EC 3.1.1.5
   1-Acyl-sn-glycero-3-phosphoglycerol (n-C14:1) + H2O -> Glycerophosphoglycerol + H+ + tetradecenoate (n-C14:1)  (cytosol)
   Genes: SW1_RS07525 or SW1_RS09780

134. Lysophospholipase L1 (2-acylglycerophosphoglycerol, n-C16:0), EC 3.1.1.5
   1-Acyl-sn-glycero-3-phosphoglycerol (n-C16:0) + H2O -> Glycerophosphoglycerol + H+ + Hexadecanoate (n-C16:0)  (cytosol)
   Genes: SW1_RS09780 or SW1_RS07525

135. Lysophospholipase L1 (2-acylglycerophosphoglycerol, n-C16:1), EC 3.1.1.5
   1-Acyl-sn-glycero-3-phosphoglycerol (n-C16:1) + H2O -> Glycerophosphoglycerol + H+ + Hexadecenoate (n-C16:1)  (cytosol)
   Genes: SW1_RS09780 or SW1_RS07525

136. Lysophospholipase L1 (2-acylglycerophosphoglycerol, n-C18:0), EC 3.1.1.5
   1-Acyl-sn-glycero-3-phosphoglycerol (n-C18:0) + H2O -> Glycerophosphoglycerol + H+ + octadecanoate (n-C18:0)  (cytosol)
   Genes: SW1_RS07525 or SW1_RS09780

137. Lysophospholipase L1 (2-acylglycerophosphoglycerol, n-C18:1), EC 3.1.1.5
   1-Acyl-sn-glycero-3-phosphoglycerol (n-C18:1) + H2O -> Glycerophosphoglycerol + H+ + octadecenoate (n-C18:1)  (cytosol)
   Genes: SW1_RS09780 or SW1_RS07525

138. Lysophospholipase L2 (2-acylglycerophosphotidate, n-C12:0), EC 3.1.1.5
   2-dodecanoyl-sn-glycerol 3-phosphate + H2O -> laurate + Glycerol 3-phosphate + 2 H+  (cytosol)
   Genes: SW1_RS09780 or SW1_RS07525

139. Lysophospholipase L2 (2-acylglycerophosphotidate, n-C14:0), EC 3.1.1.5
   2-tetradecanoyl-sn-glycerol 3-phosphate + H2O -> Glycerol 3-phosphate + 2 H+ + tetradecanoate (n-C14:0)  (cytosol)
   Genes: SW1_RS07525 or SW1_RS09780

140. Lysophospholipase L2 (2-acylglycerophosphotidate, n-C14:1), EC 3.1.1.5
   2-tetradec-7-enoyl-sn-glycerol 3-phosphate + H2O -> Glycerol 3-phosphate + 2 H+ + tetradecenoate (n-C14:1)  (cytosol)
   Genes: SW1_RS09780 or SW1_RS07525

141. Lysophospholipase L2 (2-acylglycerophosphotidate, n-C16:0), EC 3.1.1.5
   2-hexadecanoyl-sn-glycerol 3-phosphate + H2O -> Glycerol 3-phosphate + 2 H+ + Hexadecanoate (n-C16:0)  (cytosol)
   Genes: SW1_RS09780 or SW1_RS07525

142. Lysophospholipase L2 (2-acylglycerophosphotidate, n-C16:1), EC 3.1.1.5
   2-hexadec-9-enoyl-sn-glycerol 3-phosphate + H2O -> Glycerol 3-phosphate + 2 H+ + Hexadecenoate (n-C16:1)  (cytosol)
   Genes: SW1_RS09780 or SW1_RS07525

143. Lysophospholipase L2 (2-acylglycerophosphotidate, n-C18:0), EC 3.1.1.5
   2-octadecanoyl-sn-glycerol 3-phosphate + H2O -> Glycerol 3-phosphate + 2 H+ + octadecanoate (n-C18:0)  (cytosol)
   Genes: SW1_RS07525 or SW1_RS09780

144. Lysophospholipase L2 (2-acylglycerophosphotidate, n-C18:1), EC 3.1.1.5
   2-octadec-11-enoyl-sn-glycerol 3-phosphate + H2O -> Glycerol 3-phosphate + 2 H+ + octadecenoate (n-C18:1)  (cytosol)
   Genes: SW1_RS09780 or SW1_RS07525

145. Lysophospholipase L2 (2-acylglycerophosphoethanolamine, n-C12:0), EC 3.1.1.5
   2-Acyl-sn-glycero-3-phosphoethanolamine (n-C12:0) + H2O -> laurate + sn-Glycero-3-phosphoethanolamine + H+  (cytosol)
   Genes: SW1_RS09780 or SW1_RS07525

146. Lysophospholipase L2 (2-acylglycerophosphoethanolamine, n-C14:0), EC 3.1.1.5
   2-Acyl-sn-glycero-3-phosphoethanolamine (n-C14:0) + H2O -> sn-Glycero-3-phosphoethanolamine + H+ + tetradecanoate (n-C14:0)  (cytosol)
   Genes: SW1_RS07525 or SW1_RS09780

147. Lysophospholipase L2 (2-acylglycerophosphoethanolamine, n-C14:1), EC 3.1.1.5
   2-Acyl-sn-glycero-3-phosphoethanolamine (n-C14:1) + H2O -> sn-Glycero-3-phosphoethanolamine + H+ + tetradecenoate (n-C14:1)  (cytosol)
   Genes: SW1_RS07525 or SW1_RS09780

148. Lysophospholipase L2 (2-acylglycerophosphoethanolamine, n-C16:0), EC 3.1.1.5
   2-Acyl-sn-glycero-3-phosphoethanolamine (n-C16:0) + H2O -> sn-Glycero-3-phosphoethanolamine + H+ + Hexadecanoate (n-C16:0)  (cytosol)
   Genes: SW1_RS07525 or SW1_RS09780

149. Lysophospholipase L2 (2-acylglycerophosphoethanolamine, n-C16:1), EC 3.1.1.5
   2-Acyl-sn-glycero-3-phosphoethanolamine (n-C16:1) + H2O -> sn-Glycero-3-phosphoethanolamine + H+ + Hexadecenoate (n-C16:1)  (cytosol)
   Genes: SW1_RS07525 or SW1_RS09780

150. Lysophospholipase L2 (2-acylglycerophosphoethanolamine, n-C18:0), EC 3.1.1.5
   2-Acyl-sn-glycero-3-phosphoethanolamine (n-C18:0) + H2O -> sn-Glycero-3-phosphoethanolamine + H+ + octadecanoate (n-C18:0)  (cytosol)
   Genes: SW1_RS09780 or SW1_RS07525

151. Lysophospholipase L2 (2-acylglycerophosphoethanolamine, n-C18:1), EC 3.1.1.5
   2-Acyl-sn-glycero-3-phosphoethanolamine (n-C18:1) + H2O -> sn-Glycero-3-phosphoethanolamine + H+ + octadecenoate (n-C18:1)  (cytosol)
   Genes: SW1_RS07525 or SW1_RS09780

152. Lysophospholipase L2 (2-acylglycerophosphoglycerol, n-C12:0), EC 3.1.1.5
   2-Acyl-sn-glycero-3-phosphoglycerol (n-C12:0) + H2O -> laurate + Glycerophosphoglycerol + H+  (cytosol)
   Genes: SW1_RS09780 or SW1_RS07525

153. Lysophospholipase L2 (2-acylglycerophosphoglycerol, n-C14:0), EC 3.1.1.5
   2-Acyl-sn-glycero-3-phosphoglycerol (n-C14:0) + H2O -> Glycerophosphoglycerol + H+ + tetradecanoate (n-C14:0)  (cytosol)
   Genes: SW1_RS07525 or SW1_RS09780

154. Lysophospholipase L2 (2-acylglycerophosphoglycerol, n-C14:1), EC 3.1.1.5
   2-Acyl-sn-glycero-3-phosphoglycerol (n-C14:1) + H2O -> Glycerophosphoglycerol + H+ + tetradecenoate (n-C14:1)  (cytosol)
   Genes: SW1_RS07525 or SW1_RS09780

155. Lysophospholipase L2 (2-acylglycerophosphoglycerol, n-C16:0), EC 3.1.1.5
   2-Acyl-sn-glycero-3-phosphoglycerol (n-C16:0) + H2O -> Glycerophosphoglycerol + H+ + Hexadecanoate (n-C16:0)  (cytosol)
   Genes: SW1_RS09780 or SW1_RS07525

156. Lysophospholipase L2 (2-acylglycerophosphoglycerol, n-C16:1), EC 3.1.1.5
   2-Acyl-sn-glycero-3-phosphoglycerol (n-C16:1) + H2O -> Glycerophosphoglycerol + H+ + Hexadecenoate (n-C16:1)  (cytosol)
   Genes: SW1_RS07525 or SW1_RS09780

157. Lysophospholipase L2 (2-acylglycerophosphoglycerol, n-C18:0), EC 3.1.1.5
   2-Acyl-sn-glycero-3-phosphoglycerol (n-C18:0) + H2O -> Glycerophosphoglycerol + H+ + octadecanoate (n-C18:0)  (cytosol)
   Genes: SW1_RS07525 or SW1_RS09780

158. Lysophospholipase L2 (2-acylglycerophosphoglycerol, n-C18:1), EC 3.1.1.5
   2-Acyl-sn-glycero-3-phosphoglycerol (n-C18:1) + H2O -> Glycerophosphoglycerol + H+ + octadecenoate (n-C18:1)  (cytosol)
   Genes: SW1_RS09780 or SW1_RS07525